A KEGG organism pathway
Organism: Corynebacterium diphtheriae BH8 (Prokaryotes > Bacteria > Actinomycetota > Corynebacterium)
Projected from a reference pathway through KEGG orthologs, so not all of it need apply to this organism.

Genes:
- CDBH8_0217: DNA polymerase III subunit epsilon [K02342; EC 2.7.7.7]
- yacC (CDBH8_0919): exonuclease [K02342; EC 2.7.7.7]
- CDBH8_1054: DNA polymerase III subunit epsilon [K02342; EC 2.7.7.7]
- CDBH8_1559: putative DNA polymerase III epsilon subunit [K02342; EC 2.7.7.7]
- dnaE (CDBH8_1567): DNA polymerase III subunit alpha [K02337; EC 2.7.7.7]
- dnaX (CDBH8_0211): DNA polymerase III subunits gamma and tau [K02343; EC 2.7.7.7]
- CDBH8_0283: DNA polymerase III delta prime subunit [K02341; EC 2.7.7.7]
- CDBH8_1741: DNA polymerase III, delta subunit [K02340; EC 2.7.7.7]
- dnaN (CDBH8_0002): DNA polymerase III subunit beta [K02338; EC 2.7.7.7]
- dnaB (CDBH8_2274): replicative DNA helicase [K02314; EC 5.6.2.3]
- dnaG (CDBH8_1673): DNA primase [K02316; EC 2.7.7.101]
- CDBH8_1777: putative single-strand binding protein [K03111]
- ssb1 (CDBH8_2276): single-stranded DNA-binding protein [K03111]
- rnhA (CDBH8_1652): 2,3-bisphosphoglycerate-dependent phosphoglycerate mutase [K22316; EC 3.1.26.4, 3.1.3.73]
- rnhB (CDBH8_1512): ribonuclease HII [K03470; EC 3.1.26.4]
- CDBH8_1128: DNA polymerase I [K02335; EC 2.7.7.7]
- lig (CDBH8_1055): DNA ligase [K01972; EC 6.5.1.2]

The pathway described above: DNA replication - Corynebacterium diphtheriae BH8
KEGG pathway cdb03030
Class: Genetic Information Processing > Replication and repair
